Cardiolipin Biosynthesis CL(i-13:0/14:0/14:0/i-18:0) (SMP0231286, PW233028)

Organism: Homo sapiens
Category: Metabolite Pathway / Metabolic

Summary
Cardiolipin (CL) is an important component of the inner mitochondrial membrane where it constitutes about 20% of the total lipid composition. It is essential for the optimal function of numerous enzymes that are involved in mitochondrial energy metabolism (Wikipedia). Cardiolipin biosynthesis occurs mainly in the mitochondria, but there also exists an alternative synthesis route for CDP-diacylglycerol that takes place in the endoplasmic reticulum. This second route may supplement this pathway. All membrane-localized enzymes are coloured dark green in the image. First, dihydroxyacetone phosphate (or glycerone phosphate) from glycolysis is used by the cytosolic enzyme glycerol-3-phosphate dehydrogenase [NAD(+)] to synthesize sn-glycerol 3-phosphate. Second, the mitochondrial outer membrane enzyme glycerol-3-phosphate acyltransferase esterifies an acyl-group to the sn-1 position of sn-glycerol 3-phosphate to form 1-acyl-sn-glycerol 3-phosphate (lysophosphatidic acid or LPA). Third, the enzyme 1-acyl-sn-glycerol-3-phosphate acyltransferase converts LPA into phosphatidic acid (PA or 1,2-diacyl-sn-glycerol 3-phosphate) by esterifying an acyl-group to the sn-2 position of the glycerol backbone. PA is then transferred to the inner mitochondrial membrane to continue cardiolipin synthesis. Fourth, magnesium-dependent phosphatidate cytidylyltransferase catalyzes the conversion of PA into CDP-diacylglycerol. Fifth, CDP-diacylglycerol--glycerol-3-phosphate 3-phosphatidyltransferase synthesizes phosphatidylglycerophosphate (PGP). Sixth, phosphatidylglycerophosphatase and protein-tyrosine phosphatase dephosphorylates PGP to form phosphatidylglycerol (PG). Last, cardiolipin synthase catalyzes the synthesis of cardiolipin by transferring a phosphatidyl group from a second CDP-diacylglycerol to PG. It requires a divalent metal cation cofactor.

Reactions among these elements
1. Dihydroxyacetone phosphate + NADH => Glycerol 3-phosphate + NAD; catalysed by Glycerol-3-phosphate dehydrogenase [NAD(+)], cytoplasmic (GPD1)
2. Isotridecanoyl-CoA + Glycerol 3-phosphate => Coenzyme A + LysoPA(i-13:0/0:0); catalysed by Glycerol-3-phosphate acyltransferase (GPAM)

Proteins
Glycerol-3-phosphate dehydrogenase [NAD(+)], cytoplasmic (GPD1, P21695); 1-Acyl-sn-glycerol-3-phosphate acyltransferase epsilon (AGPAT5, Q9NUQ2); Phosphatidate cytidylyltransferase 2 (CDS2, O95674); CDP-diacylglycerol--glycerol-3-phosphate 3-phosphatidyltransferase, mitochondrial (PGS1, Q32NB8); Phosphatidylglycerophosphatase and protein-tyrosine phosphatase 1 (PTPMT1, Q8WUK0); Cardiolipin synthase (CRLS1, Q9UJA2); Glycerol-3-phosphate acyltransferase

Genes in the diagram
GPAM

Metabolites
Coenzyme A; Cytidine monophosphate; Cytidine triphosphate; Dihydroxyacetone phosphate; Glycerol 3-phosphate; Hydrogen Ion; Isotridecanoyl-CoA; LysoPA(i-13:0/0:0); NAD; NADH; PG(16:0/16:0); Phosphate; Pyrophosphate; Tetradecanoyl-CoA ; Water

References
PMID 16678169, PMID 21173190, PMID 22409430, PMID 18238778, PMID 24549054, PMID 7772607, PMID 14702039, PMID 17974005